One subsystem of Path2Models BMID000000141471, a genome-scale metabolic model of Streptococcus pseudopneumoniae (strain IS7493): 24 reactions and 20 genes.
The model assigns no subsystems; reactions are grouped by the KEGG pathway of their KEGG reaction, so a group may be only a fragment of its pathway. Arrows are two-way because the pipeline did not curate directions.

reaction | equation | compartment | EC | gene rule | PMID
R03898 | H2O + citraconate(2-) ⇌ D-erythro-3-methylmalate(2-) | intracellular | 4.2.1.35 | leuD [SPPN_06185] or leuC [SPPN_06190] | -
(2R,3S)-3-methylmalate:NAD+ oxidoreductase | NADH(2-) + CO(2) + 2-oxobutanoate ⇌ D-erythro-3-methylmalate(2-) + NAD(+) | intracellular | 1.1.1.85, 1.1.1.n5 | leuB [SPPN_06200] | -
3-Isopropylmalate:NAD+ oxidoreductase | H(+) + NADH(2-) + (2S)-2-isopropyl-3-oxosuccinate(2-) ⇌ NAD(+) + (2R,3S)-3-isopropylmalate(2-) | intracellular | 1.1.1.85 | leuB [SPPN_06200] or MetaCyc_GHLA_1233_MONOMER | -
3-Isopropylmalate hydro-lyase | (2R,3S)-3-isopropylmalate(2-) ⇌ 2-isopropylmaleate(2-) + H2O | intracellular | 4.2.1.33 | leuD [SPPN_06185] or leuC [SPPN_06190] or MetaCyc_GHLA_1230_MONOMER or MetaCyc_GHLA_1231_MONOMER | -
2-Isopropylmalate hydro-lyase | (2S)-2-isopropylmalate(2-) ⇌ 2-isopropylmaleate(2-) + H2O | intracellular | 4.2.1.33 | leuD [SPPN_06185] or leuC [SPPN_06190] or MetaCyc_GHLA_1230_MONOMER or MetaCyc_GHLA_1231_MONOMER | -
L-leucine:NAD+ oxidoreductase (deaminating) | H(+) + NADH(2-) + NH4(+) + 4-methyl-2-oxopentanoate ⇌ L-leucine zwitterion + H2O + NAD(+) | intracellular | 1.4.1.9 | SPPN_RS04290 [SPPN_04345] | -
L-Leucine:2-oxoglutarate aminotransferase | 4-methyl-2-oxopentanoate + L-glutamate ⇌ L-leucine zwitterion + 2-oxoglutarate | intracellular | 2.6.1.42, 2.6.1.6, 2.6.1.67 | SPPN_RS04290 [SPPN_04345] or MetaCyc_GHLA_858_MONOMER | -
L-Valine:2-oxoglutarate aminotransferase | 3-methyl-2-oxobutanoate + L-glutamate ⇌ L-valine zwitterion + 2-oxoglutarate | intracellular | 2.6.1.42, 2.6.1.6 | SPPN_RS04290 [SPPN_04345] or SPPN_RS10110 [SPPN_10240] or MetaCyc_GHLA_858_MONOMER | -
L-Isoleucine:2-oxoglutarate aminotransferase | 2-oxoglutarate + L-isoleucine zwitterion ⇌ (S)-3-methyl-2-oxovalerate + L-glutamate | intracellular | 2.6.1.42, 2.6.1.67 | SPPN_RS04290 [SPPN_04345] or MetaCyc_GHLA_858_MONOMER | -
(R)-2,3-Dihydroxy-3-methylpentanoate hydro-lyase | H2O + (S)-3-methyl-2-oxovalerate ⇌ (2R,3R)-2,3-dihydroxy-3-methylpentanoate | intracellular | 4.2.1.9 | ilvD [SPPN_10820] or MetaCyc_GHLA_2147_MONOMER | -
(R)-2,3-Dihydroxy-3-methylpentanoate:NADP+ oxidoreductase (isomerizing) | H(+) + (R)-3-hydroxy-3-methyl-2-oxopentanoate + NADPH ⇌ (2R,3R)-2,3-dihydroxy-3-methylpentanoate + NADP(+) | intracellular | 1.1.1.86 | ilvC [SPPN_02780] | -
(R)-2,3-Dihydroxy-3-methylbutanoate:NADP+ oxidoreductase (isomerizing) | H(+) + 3-hydroxy-3-methyl-2-oxobutanoate + NADPH ⇌ NADP(+) + 2,3-dihydroxy-3-methylbutanoate | intracellular | 1.1.1.86 | ilvC [SPPN_02780] | -
2,3-Dihydroxy-3-methylbutanoate hydro-lyase | 2,3-dihydroxy-3-methylbutanoate ⇌ H2O + 3-methyl-2-oxobutanoate | intracellular | 4.2.1.9 | ilvD [SPPN_10820] or MetaCyc_GHLA_2147_MONOMER | -
acetyl-CoA:3-methyl-2-oxobutanoate C-acetyltransferase (thioester-hydrolysing, carboxymethyl-forming) | H2O + acetyl-CoA(4-) + 3-methyl-2-oxobutanoate ⇌ H(+) + CoA + (2S)-2-isopropylmalate(2-) | intracellular | 2.3.3.13, 4.1.3.12 | SPPN_RS06140 [SPPN_06205] or MetaCyc_GHLA_1234_MONOMER | -
L-Valine:pyruvate aminotransferase | 3-methyl-2-oxobutanoate + L-alanine zwitterion ⇌ L-valine zwitterion + pyruvate | intracellular | 2.6.1.66 | SPPN_RS10110 [SPPN_10240] or SPPN_RS04290 [SPPN_04345] | -
pyruvate:2-oxobutanoate acetaldehydetransferase (decarboxylating) | H(+) + 2-oxobutanoate + pyruvate ⇌ (S)-2-hydroxy-2-ethyl-3-oxobutanoate + CO(2) | intracellular | 2.2.1.6, 4.1.3.18 | SPPN_RS02730 [SPPN_02770] or ilvN [SPPN_02775] or MetaCyc_GHLA_545_MONOMER or MetaCyc_GHLA_546_MONOMER | -
(S)-2-Aceto-2-hydroxybutanoate:NADP+ oxidoreductase (isomerizing) | (S)-2-hydroxy-2-ethyl-3-oxobutanoate ⇌ (R)-3-hydroxy-3-methyl-2-oxopentanoate | intracellular | 1.1.1.86, 5.4.99.3 | ilvC [SPPN_02780] | -
pyruvate:pyruvate acetaldehydetransferase (decarboxylating) | H(+) + 2 pyruvate ⇌ CO(2) + 2-acetyllactate | intracellular | 2.2.1.6, 4.1.3.18 | SPPN_RS02730 [SPPN_02770] or ilvN [SPPN_02775] or MetaCyc_GHLA_545_MONOMER or MetaCyc_GHLA_546_MONOMER | -
2-Acetolactate methylmutase | 3-hydroxy-3-methyl-2-oxobutanoate ⇌ 2-acetyllactate | intracellular | 1.1.1.86, 5.4.99.3 | ilvC [SPPN_02780] | -
R01652 | H(+) + (2S)-2-isopropyl-3-oxosuccinate(2-) ⇌ CO(2) + 4-methyl-2-oxopentanoate | intracellular | 1.1.1.85 | leuB [SPPN_06200] | -
L-Valine:NAD+ oxidoreductase(deaminating) | H(+) + NADH(2-) + NH4(+) + 3-methyl-2-oxobutanoate ⇌ L-valine zwitterion + H2O + NAD(+) | intracellular | 1.4.1.23, 1.4.1.9 | SPPN_RS04290 [SPPN_04345] or SPPN_RS10110 [SPPN_10240] | -
L-Isoleucine:NAD+ oxidoreductase(deaminating) | H2O + L-isoleucine zwitterion + NAD(+) ⇌ H(+) + NADH(2-) + NH4(+) + (S)-3-methyl-2-oxovalerate | intracellular | 1.4.1.9 | SPPN_RS04290 [SPPN_04345] | -
L-threonine ammonia-lyase (2-oxobutanoate-forming) | NH4(+) + 2-oxobutanoate ⇌ L-threonine zwitterion | intracellular | 4.3.1.19 | ilvA [SPPN_02790] or MetaCyc_GHLA_549_MONOMER | -
(R)-2-Methylmalate hydro-lyase | H2O + citraconate(2-) ⇌ D-citramalate(2-) | intracellular | 4.2.1.35 | leuD [SPPN_06185] or leuC [SPPN_06190] | -

Genes: ilvA, MetaCyc_GHLA_549_MONOMER, SPPN_RS04290, SPPN_RS10110, MetaCyc_GHLA_858_MONOMER, leuD, leuC, leuB, ilvC, MetaCyc_GHLA_1230_MONOMER, MetaCyc_GHLA_1231_MONOMER, MetaCyc_GHLA_1233_MONOMER, SPPN_RS06140, MetaCyc_GHLA_1234_MONOMER, ilvD, MetaCyc_GHLA_2147_MONOMER, SPPN_RS02730, ilvN, MetaCyc_GHLA_545_MONOMER, MetaCyc_GHLA_546_MONOMER

Subsystem: Valine, leucine and isoleucine biosynthesis